# De Novo Triacylglycerol Biosynthesis TG(a-25:0/19:0/10:0) (SMP0038967, PW039871)

Organism: Homo sapiens
Category: Metabolic

## Summary
A triglyceride (TG, triacylglycerol, TAG, or triacylglyceride) is an ester derived from glycerol and three fatty acids. Triglycerides are the main constituents of body fat in humans and other animals, as well as vegetable fat. They are also present in the blood to enable the bidirectional transference of adipose fat and blood glucose from the liver, and are a major component of human skin oils. (Wikipedia) De novo biosynthesis of triglycerides is also known as the phosphatidic acid pathway, and it is mainly associated with the liver and adipose tissue. All membrane-localized enzymes are coloured dark green in the image. First, dihydroxyacetone phosphate (or glycerone phosphate) from glycolysis is used by the cytosolic enzyme glycerol-3-phosphate dehydrogenase [NAD(+)] to synthesize sn-glycerol 3-phosphate. Second, the mitochondrial outer membrane enzyme glycerol-3-phosphate acyltransferase esterifies an acyl-group to the sn-1 position of sn-glycerol 3-phosphate to form 1-acyl-sn-glycerol 3-phosphate (lysophosphatidic acid or LPA). The next three steps are localized to the endoplasmic reticulum membrane. The enzyme 1-acyl-sn-glycerol-3-phosphate acyltransferase converts LPA into phosphatidic acid (1,2-diacyl-sn-glycerol 3-phosphate) by esterifying an acyl-group to the sn-2 position of the glycerol backbone. Next, magnesium-dependent phosphatidate phosphatase catalyzes the conversion of phosphatidic acid into diacylglycerol. Last, the enzyme diacylglycerol O-acyltransferase synthesizes triacylglycerol from diacylglycerol and a fatty acyl-CoA.

## Reactions
1. NADH + Dihydroxyacetone phosphate + Hydrogen Ion => NAD + Glycerol 3-phosphate; catalysed by Glycerol-3-phosphate dehydrogenase [NAD(+)], cytoplasmic (GPD1)
2. Anteisopentacosanoyl-CoA + Glycerol 3-phosphate => Coenzyme A + LPA(a-25:0/0:0); catalysed by Glycerol-3-phosphate acyltransferase 1, mitochondrial (GPAM)
3. LPA(a-25:0/0:0) + Nonadecanoyl-CoA => Coenzyme A + PA(a-25:0/19:0); catalysed by 1-acyl-sn-glycerol-3-phosphate acyltransferase alpha (AGPAT1)
4. Water + PA(a-25:0/19:0) => DG(a-25:0/19:0/0:0) + Phosphate; catalysed by Phosphatidate phosphatase LPIN1 (LPIN1)
5. DG(a-25:0/19:0/0:0) + Decanoyl-CoA => Coenzyme A + TG(a-25:0/19:0/10:0); catalysed by Diacylglycerol O-acyltransferase 1 (DGAT1)

## Linked pathways
Glycolysis via Dihydroxyacetone phosphate

## Proteins
Glycerol-3-phosphate acyltransferase 1, mitochondrial (GPAM, Q9HCL2); Glycerol-3-phosphate dehydrogenase [NAD(+)], cytoplasmic (GPD1, P21695); 1-acyl-sn-glycerol-3-phosphate acyltransferase alpha (AGPAT1, Q99943); Diacylglycerol O-acyltransferase 1 (DGAT1, O75907); Phosphatidate phosphatase LPIN1 (LPIN1, Q14693)

## Metabolites
Anteisopentacosanoyl-CoA; Coenzyme A; DG(a-25:0/19:0/0:0); Decanoyl-CoA; Dihydroxyacetone phosphate; Glycerol 3-phosphate; Hydrogen Ion; LPA(a-25:0/0:0); NAD; NADH; Nonadecanoyl-CoA; PA(a-25:0/19:0); Phosphate; TG(a-25:0/19:0/10:0); Water

## References
PMID 18238778, PMID 21873652, PMID 16214399, PMID 8944226, PMID 24549054, PMID 7772607, PMID 14702039, PMID 17974005